Path2Models BMID000000140209: Nitrogen metabolism
Organism: Frankia sp. (strain EuI1c)
19 reactions and 42 genes.
The model assigns no subsystems; reactions are grouped by the KEGG pathway of their KEGG reaction, so a group may be only a fragment of its pathway. Arrows are two-way because the pipeline did not curate directions.

reaction | equation | compartment | EC | gene rule | PMID
L-Glutamate:ammonia ligase (ADP-forming) | H(+) + L-glutamine zwitterion + ADP + phosphate ⇌ NH4(+) + ATP + L-glutamate | intracellular | 6.3.1.2 | FraEuI1c_1746 or FraEuI1c_1749 or FraEuI1c_1750 or FraEuI1c_5161 or FraEuI1c_6813 or MetaCyc_GHN6_1770_MONOMER or MetaCyc_GHN6_1774_MONOMER or MetaCyc_GHN6_6862_MONOMER or MetaCyc_GHN6_1773_MONOMER or MetaCyc_GHN6_5198_MONOMER | -
L-Glutamate:NADP+ oxidoreductase (transaminating) | H(+) + 2-oxoglutarate + L-glutamine zwitterion + NADPH ⇌ NADP(+) + 2 L-glutamate | intracellular | 1.4.1.13 | FraEuI1c_4966 or FraEuI1c_4967 or FraEuI1c_0145 or FraEuI1c_4640 or FraEuI1c_0244 or FraEuI1c_4583 or FraEuI1c_4781 or MetaCyc_GHN6_5003_MONOMER or MetaCyc_GHN6_6669_MONOMER | -
L-glutamate:NAD+ oxidoreductase (transaminating) | H(+) + NADH(2-) + 2-oxoglutarate + L-glutamine zwitterion ⇌ NAD(+) + 2 L-glutamate | intracellular | 1.4.1.14 | FraEuI1c_4966 or FraEuI1c_4967 or FraEuI1c_0145 or FraEuI1c_4640 or FraEuI1c_0244 or FraEuI1c_4583 or FraEuI1c_4781 or MetaCyc_GHN6_5003_MONOMER | -
L-glutamate:NAD+ oxidoreductase (deaminating) | H2O + NAD(+) + L-glutamate ⇌ H(+) + NADH(2-) + NH4(+) + 2-oxoglutarate | intracellular | 1.4.1.2, 1.4.1.3, 1.4.1.4 | FraEuI1c_4640 or FraEuI1c_0145 or FraEuI1c_4966 or FraEuI1c_4967 or MetaCyc_GHN6_4673_MONOMER | -
L-Glutamate:NADP+ oxidoreductase (deaminating) | H2O + NADP(+) + L-glutamate ⇌ H(+) + NH4(+) + 2-oxoglutarate + NADPH | intracellular | 1.4.1.13, 1.4.1.2, 1.4.1.3, 1.4.1.4 | FraEuI1c_0145 or FraEuI1c_4640 or FraEuI1c_4966 or FraEuI1c_4967 or MetaCyc_GHN6_5003_MONOMER or MetaCyc_GHN6_6669_MONOMER | -
L-glutamate:ferredoxin oxidoreductase (transaminating) | 2 H(+) + 2 reduced ferredoxin + 2-oxoglutarate + L-glutamine zwitterion ⇌ 2 oxidized ferredoxin + 2 L-glutamate | intracellular | 1.4.7.1 | MetaCyc_GHN6_565_MONOMER or MetaCyc_GHN6_5003_MONOMER or MetaCyc_GHN6_5201_MONOMER or MetaCyc_GHN6_5004_MONOMER | -
Ammonia:ferredoxin oxidoreductase | 7 H(+) + nitrite + 6 reduced ferredoxin ⇌ NH4(+) + 6 oxidized ferredoxin + 2 H2O | intracellular | 1.7.7.1 | FraEuI1c_4513 or FraEuI1c_4514 | -
NIRBD-RXN.c | 5 H(+) + 3 NADH(2-) + nitrite ⇌ NH4(+) + 2 H2O + 3 NAD(+) | intracellular | 1.6.6.-, 1.7.1.4 | FraEuI1c_4513 or FraEuI1c_4514 | -
nitrite:NAD+ oxidoreductase | H(+) + NADH(2-) + nitrate ⇌ nitrite + H2O + NAD(+) | intracellular | 1.17.3.2, 1.7.1.1, 1.7.1.2 | MetaCyc_GHN6_6675_MONOMER | -
ethylnitronate:oxygen 2-oxidoreductase (nitrite-forming) | H(+) + nitrite + H2O + flavin mononucleotide + acetaldehyde ⇌ FMNH2 + nitroethane + dioxygen | intracellular | 1.13.12.16 | FraEuI1c_3509 or FraEuI1c_4232 | -
Nitrite reductase (NAD(P)H) | 5 H(+) + nitrite + 3 NADPH ⇌ NH4(+) + 2 H2O + 3 NADP(+) | intracellular | 1.7.1.4 | FraEuI1c_4513 or FraEuI1c_4514 or MetaCyc_GHN6_4546_MONOMER or MetaCyc_GHN6_4547_MONOMER | -
ammonia:ferricytochrome-c oxidoreductase | 6 H(+) + nitrite + 6 ferrocytochrome c ⇌ NH4(+) + 2 H2O + 6 ferricytochrome c | intracellular | 1.7.2.2 | FraEuI1c_4513 or FraEuI1c_4514 | -
Carbon-dioxide:ammonia ligase (ADP-forming,carbamate-phosphorylating) | 3 H(+) + carbamoyl phosphate(2-) + 2 ADP + phosphate ⇌ CO(2) + NH4(+) + H2O + 2 ATP | intracellular | 6.3.4.16 | MetaCyc_GHN6_1703_MONOMER | -
carbonate hydro-lyase (carbon-dioxide-forming) | H(+) + bicarbonate ⇌ CO(2) + H2O | intracellular | 1.6.5.4, 4.2.1.1 | FraEuI1c_1305 or FraEuI1c_3054 or MetaCyc_GHN6_1325_MONOMER or MetaCyc_GHN6_3086_MONOMER | -
Cyanate C-N-lyase | H(+) + CO(2) + carbamate ⇌ H(+) + isocyanic acid + bicarbonate | intracellular | 4.2.1.104 | FraEuI1c_4503 | -
carbamate hydro-lyase | 2 H(+) + carbamate ⇌ CO(2) + NH4(+) | intracellular | 3.5.1.110, 4.2.1.104 | - | -
Nitrile aminohydrolase | 2 H2O + a nitrile ⇌ NH4(+) + fatty acid anion | intracellular | 3.5.5.1, 3.5.5.2, 3.5.5.5, 3.5.5.7 | MetaCyc_GHN6_5972_MONOMER or MetaCyc_GHN6_6963_MONOMER | -
Formamide amidohydrolase | formamide + H2O ⇌ NH4(+) + formate | intracellular | 3.5.1.49 | MetaCyc_GHN6_397_MONOMER or MetaCyc_GHN6_838_MONOMER or MetaCyc_GHN6_4416_MONOMER | -
nitrite:acceptor oxidoreductase | nitrite + H2O + an oxidized electron acceptor ⇌ nitrate + AH2 | intracellular | 1.7.99.4 | MetaCyc_GHN6_4682_MONOMER | -

Genes: FraEuI1c_4966, FraEuI1c_4967, FraEuI1c_0145, FraEuI1c_4640, FraEuI1c_0244, FraEuI1c_4583, FraEuI1c_4781, MetaCyc_GHN6_5003_MONOMER, MetaCyc_GHN6_6669_MONOMER, MetaCyc_GHN6_4673_MONOMER, FraEuI1c_1746, FraEuI1c_1749, FraEuI1c_1750, FraEuI1c_5161, FraEuI1c_6813, MetaCyc_GHN6_1770_MONOMER, MetaCyc_GHN6_1774_MONOMER, MetaCyc_GHN6_6862_MONOMER, MetaCyc_GHN6_1773_MONOMER, MetaCyc_GHN6_5198_MONOMER, FraEuI1c_3509, FraEuI1c_4232, FraEuI1c_4513, FraEuI1c_4514, MetaCyc_GHN6_4546_MONOMER, MetaCyc_GHN6_4547_MONOMER, FraEuI1c_1305, FraEuI1c_3054, MetaCyc_GHN6_1325_MONOMER, MetaCyc_GHN6_3086_MONOMER, FraEuI1c_4503, MetaCyc_GHN6_1703_MONOMER, MetaCyc_GHN6_5972_MONOMER, MetaCyc_GHN6_6963_MONOMER, MetaCyc_GHN6_565_MONOMER, MetaCyc_GHN6_5201_MONOMER, MetaCyc_GHN6_5004_MONOMER, MetaCyc_GHN6_4682_MONOMER, MetaCyc_GHN6_397_MONOMER, MetaCyc_GHN6_838_MONOMER, MetaCyc_GHN6_4416_MONOMER, MetaCyc_GHN6_6675_MONOMER